L-leucine biosynthesis in an organism or community that the file does not name
Subsystem of output_pathwaytools_UTI89 (PaulineGHG/aucomana), a genome-scale metabolic model of an organism or community that the file does not name. It holds 6 reactions and 6 genes.

1. 2-isopropylmalate synthase
   H2O + acetyl-CoA + 3-methyl-2-oxobutanoate -> H+ + (2S)-2-isopropylmalate + CoA  (cytosol)
   Genes: UTI89_C0081

2. 3-isopropylmalate dehydratase
   2-isopropylmaleate + H2O <-> (2S)-2-isopropylmalate  (cytosol)
   Genes: (UTI89_C0078) or (UTI89_C0079)

3. 3-isopropylmalate dehydrogenase
   (2R,3S)-3-isopropylmalate + NAD+ -> (2S)-2-isopropyl-3-oxosuccinate + NADH + H+  (cytosol)
   Genes: (UTI89_C3165) or (UTI89_C0080)

4. 2-Oxo-4-methyl-3-carboxypentanoate decarboxylation
   H+ + (2S)-2-isopropyl-3-oxosuccinate -> 4-methyl-2-oxopentanoate + CO2  (cytosol)

5. branched-chain amino acid aminotransferase
   L-leucine + 2-oxoglutarate <-> L-glutamate + 4-methyl-2-oxopentanoate  (cytosol)
   Genes: UTI89_C4326

6. 3-isopropylmalate dehydratase
   (2R,3S)-3-isopropylmalate <-> 2-isopropylmaleate + H2O  (cytosol)
   Genes: (UTI89_C0078) or (UTI89_C0079)